E. coli iJR904 (bioasp/meneco-pp): Reactions with no subsystem
Organism: an organism or community that the file does not name
17 reactions.

1. ALDD19x
   H2O + Nicotinamide adenine dinucleotide + Phenylacetaldehyde => 2 H+ + Phenylacetic acid + Nicotinamide adenine dinucleotide - reduced  (cytosol)

2. DsbC:glutathione thiotransferase
   Protein disulfide isomerase II (oxidized) + 2 Reduced glutathione => Oxidized glutathione + Protein disulfide isomerase II (reduced)  (periplasm)

3. DsbD reductase
   Fused thiol:disulfide interchange protein (oxidized) + Reduced thioredoxin => Fused thiol:disulfide interchange protein (reduced) + Oxidized thioredoxin  (cytosol)

4. DsbG:glutathione thiotransferase
   Periplasmic disulfide isomerase/thiol-disulphide oxidase (oxidized) + 2 Reduced glutathione => Oxidized glutathione + Periplasmic disulfide isomerase/thiol-disulphide oxidase (reduced)  (periplasm)

5. Flavodoxin reductase (NADPH), EC 1.19.1.1, 1.19.1.
   Flavodoxin (oxidized) - obsolete + H+ + Nicotinamide adenine dinucleotide phosphate - reduced => Nicotinamide adenine dinucleotide phosphate + Flavodoxin (reduced) - obsolete  (cytosol)

6. Glutaredoxin reductase, EC 1.8.4.2
   Glutaredoxin (oxidized) + 2 Reduced glutathione => Glutaredoxin (reduced) + Oxidized glutathione  (cytosol)

7. KAT2
   3-Oxohexanoyl-CoA + Coenzyme A => Butanoyl-CoA + Acetyl-CoA  (cytosol)

8. KAT3
   3-Oxooctanoyl-CoA + Coenzyme A => Hexanoyl-CoA (n-C6:0CoA) + Acetyl-CoA  (cytosol)

9. KAT4
   3-Oxodecanoyl-CoA + Coenzyme A => Octanoyl-CoA (n-C8:0CoA) + Acetyl-CoA  (cytosol)

10. KAT5
   3-Oxododecanoyl-CoA + Coenzyme A => Decanoyl-CoA (n-C10:0CoA) + Acetyl-CoA  (cytosol)

11. KAT6
   3-Oxotetradecanoyl-CoA + Coenzyme A => Dodecanoyl-CoA (n-C12:0CoA) + Acetyl-CoA  (cytosol)

12. KAT7
   3-Oxohexadecanoyl-CoA + Coenzyme A => Tetradecanoyl-CoA (n-C14:0CoA) + Acetyl-CoA  (cytosol)

13. KAT8
   3oodcoa + Coenzyme A => Palmitoyl-CoA (n-C16:0CoA) + Acetyl-CoA  (cytosol)

14. ODECOAI
   Octadecenoyl-CoA (n-C18:1CoA) => Trans-Octadec-2-enoyl-CoA  (cytosol)

15. Phosphonate hydrogenase (periplasm)
   H2O + Phosphonate => Hydrogen + Phosphate  (periplasm)

16. Superoxide dismutase, EC 1.15.1.1
   2 H+ + 2 Superoxide anion => Hydrogen peroxide + O2  (periplasm)

17. TDECOAI
   Tetradecenoyl-CoA (n-C14:1CoA) => Trans-Tetradec-2-enoyl-CoA  (cytosol)